superpathway of chorismate metabolism in Clostridium sp. CAG:571
Subsystem of 1262822.0 (lanl/friendlyNets), a genome-scale metabolic model of Clostridium sp. CAG:571. It holds 3 reactions.
The model file names no subsystems; reactions are grouped by the subsystem or pathway that their identifiers have in BiGG, VMH, KEGG or MetaCyc, so a group may be only a fragment of its pathway.

1. 1,4-dihydroxy-2-naphthoate octaprenyltransferase (rxn08333_c0), EC 2.5.1.74
   1-4-Dihydroxy-2-naphthoate + Farnesylfarnesylgeraniol → 2-Demethylmenaquinol 8 + CO2 + PPi  (cytosol)

2. S-adenosylmethione:2-demthylmenaquinole methyltransferase (menaquinone 8) (rxn08130_c0), EC 2.1.1.163
   S-Adenosyl-L-methionine + 2-Demethylmenaquinol 8 → S-Adenosyl-homocysteine + H+ + Menaquinol 8  (cytosol)

3. 5-demethylubiquinone-8 methyltransferase (rxn40674_c0), EC 2.1.1.64
   S-Adenosyl-L-methionine + 2-Octaprenyl-3-methyl-5-hydroxy-6-methoxy-1,4-benzoquinone → S-Adenosyl-homocysteine + H+ + Ubiquinol-8  (cytosol)